AGORA2 Salmonella enterica subsp enterica serovar Enteritidis str CDC 2010K 1795: Alanine and aspartate metabolism
Organism: Salmonella enterica subsp enterica serovar Enteritidis str CDC 2010K 1795
10 reactions and 17 genes.

- L-alanine ⇌ D-alanine in the cytosol. Alanine Racemase (EC 5.1.1.1), encoded by 886720.3.2915.peg or 886720.3.4153.peg.
- 2 D-alanine + ATP → ADP + D-Alanyl-D-alanine + H+ + phosphate in the cytosol. D-alanine--D-alanine ligase (EC 6.3.2.4), no gene assigned.
- D-alanine + FAD + H2O → FADH2 + Ammonium + Pyruvate in the cytosol. D-Amino acid dehydrogenase (EC 1.4.99.1), encoded by SEEE1795_RS43390.
- N(omega)-(L-Arginino)succinate ⇌ L-arginine + Fumarate in the cytosol. Argininosuccinate Lyase (EC 4.3.2.1), encoded by 886720.3.1027_25.peg or 886720.3.3934_26.peg.
- L-aspartate + ATP + L-citrulline → AMP + N(omega)-(L-Arginino)succinate + H+ + Diphosphate in the cytosol. Argininosuccinate Synthase (EC 6.3.4.5), encoded by 886720.3.2564_23.peg.
- L-aspartate + ATP + L-glutamine + H2O → AMP + L-asparagine + L-glutamate + H+ + Diphosphate in the cytosol. Asparagine Synthase (Glutamine-Hydrolysing) (EC 6.3.5.4), encoded by 886720.3.1_11.peg.
- L-asparagine + H2O → L-aspartate + Ammonium in the cytosol. L-Asparagine Amidohydrolase / Cyanoamino Acid Metabolism / Nitrogen Metabolism Ec:3.5.1.1 Ec:3.5.1.38, encoded by 886720.3.1101_16.peg or 886720.3.2375_15.peg or 886720.3.285_15.peg.
- L-aspartate + ATP + Ammonium → AMP + L-asparagine + H+ + Diphosphate in the cytosol. asparagine synthetase (EC 6.3.1.1), encoded by 886720.3.185.peg.
- L-aspartate → Fumarate + Ammonium in the cytosol. L-aspartase (EC 4.3.1.1), encoded by SEEE1795_RS38155.
- 2-Oxoglutarate + L-aspartate ⇌ L-glutamate + Oxaloacetate in the cytosol. Aspartate Transaminase (EC 2.6.1.1), encoded by 886720.3.3494.peg or 886720.3.3538.peg or 886720.3.3754.peg or 886720.3.3953.peg or 886720.3.4507.peg.